# Sulfur cycle - Vigna umbellata (ricebean)
KEGG pathway vum01320
Organism: Vigna umbellata (ricebean) (Eukaryotes > Plants > Eudicots > Pea family)
The steps and any description are KEGG's general ones. This genome's genes are matched to them by orthology.
Only part of this genome's gene assignments is listed here.
Class: Pathway map

Assimilatory sulfate reduction, plants, sulfate => H2S (module M00987, complete in this genome)
Step 1: Sulfate => Adenylyl sulfate. ATP + Sulfate <=> Diphosphate + Adenylyl sulfate (R00529, EC 2.7.7.4). Catalysed by 3'-phosphoadenosine 5'-phosphosulfate synthase: APS1 (124836116).
Step 2: Adenylyl sulfate => Sulfite. AMP + Sulfite + Glutathione disulfide <=> Adenylyl sulfate + 2 Glutathione (R05717, EC 1.8.4.9). Catalysed by adenylyl-sulfate reductase (glutathione): 124833619, 124834153.
Step 3: Sulfite => Hydrogen sulfide. Hydrogen sulfide + 6 Oxidized ferredoxin + 3 H2O <=> Sulfite + 6 Reduced ferredoxin + 6 H+ (R00859, EC 1.8.7.1). Catalysed by sulfite reductase (ferredoxin): 124837639.

Further reactions
- Adenylyl sulfate => 3'-Phosphoadenylyl sulfate. ATP + Adenylyl sulfate <=> ADP + 3'-Phosphoadenylyl sulfate (R00509, EC 2.7.1.25). Catalysed by adenylylsulfate kinase: 124829919, APK3 (124830057), APK4 (124831655); 3'-phosphoadenosine 5'-phosphosulfate synthase: APS1.
- Hydrogen sulfide => L-Cysteine. O-Acetyl-L-serine + Hydrogen sulfide <=> L-Cysteine + Acetate (R00897, EC 2.5.1.47). Catalysed by cysteine synthase: 124820421, 124821101, 124824772, 124838353, 124841708, 124844490; L-3-cyanoalanine synthase/ cysteine synthase: CYSC1 (124827367).

Modules complete in this genome
- Cysteine biosynthesis, serine => cysteine (M00021)
- Assimilatory sulfate reduction, plants, sulfate => H2S (M00987)
